# Biosynthesis of various other secondary metabolites - Pseudomonas alvandae B21-020
KEGG pathway pcas00997
Organism: Pseudomonas alvandae B21-020 (Prokaryotes > Bacteria > other Gammaproteobacteria > Pseudomonas)
Projected from a reference pathway through KEGG orthologs, so not all of it need apply to this organism.
Class: Metabolism > Biosynthesis of other secondary metabolites

Reactions:
- 4-Chloro-L-lysine => 2-Amino-4-chloro-4-pentenoic acid. 4-Chloro-L-lysine + Reduced acceptor + Oxygen <=> 2-Amino-4-chloro-4-pentenoic acid + Acceptor + Formaldehyde + Ammonia + H2O (R12408, EC 1.14.99.-). Catalysed by 4-chloro-allylglycine synthase: LOY40_29095.
- N6-Hydroxy-L-lysine => N6-Acetyl-N6-hydroxy-L-lysine. Acetyl-CoA + N6-Hydroxy-L-lysine <=> CoA + N6-Acetyl-N6-hydroxy-L-lysine (R03168, EC 2.3.1.102). Catalysed by acetyl CoA:N6-hydroxylysine acetyl transferase: LOY40_19955.
